# Nitrotoluene degradation - Hydrogenobaculum sp. HO
KEGG pathway hho00633
Organism: Hydrogenobaculum sp. HO (Prokaryotes > Bacteria > Aquificota > Hydrogenobaculum)
Derived from the reference map by orthology, which does not show that the pathway is active here.
Class: Metabolism > Xenobiotics biodegradation and metabolism

Reactions:
  2,4-Diamino-6-nitrotoluene <=> 2,4-Diamino-6-hydroxylaminotoluene (R08034, EC 1.12.99.6, 1.2.7.1). Catalysed by pyruvate ferredoxin oxidoreductase alpha subunit: HydHO_1613, HydHO_0044; pyruvate ferredoxin oxidoreductase beta subunit: HydHO_1614, HydHO_0043; pyruvate ferredoxin oxidoreductase delta subunit: HydHO_0041, HydHO_1054; pyruvate ferredoxin oxidoreductase gamma subunit: HydHO_0042, HydHO_1615; hydrogenase large subunit: HydHO_0055; hydrogenase small subunit: HydHO_1406, HydHO_0056.

Compounds on the reference map, across all species:
4-Cresol; (S)-Methylmalonate semialdehyde; 2,4-Dinitrotoluene; 2,4-Diaminotoluene; Trinitrotoluene; 4-Hydroxylamino-2,6-dinitrotoluene; 2-Hydroxylamino-4,6-dinitrotoluene; 4-Amino-2,6-dinitrotoluene; 2-Amino-4,6-dinitrotoluene; 2,4-Diamino-6-nitrotoluene; 2,6-Diamino-4-nitrotoluene; 2-Amino-4-nitrotoluene; 2,4-Diamino-6-hydroxylaminotoluene; 2,4,6-Triaminotoluene; 2,4,6-Trihydroxytoluene; 2,4-Dihydroxylamino-6-nitrotoluene; 4-Amino-2-hydroxylamino-6-nitrotoluene; 4,4',6,6'-Tetranitro-2,2'-azoxytoluene; 2,4',6,6'-Tetranitro-2',4-azoxytoluene; 2,2',6,6'-Tetranitro-4,4'-azoxytoluene; 2-Amino-5-hydroxyl-4-hydroxylamino-6-nitrotoluene; 4-Acetamido-2-amino-6-nitrotoluene; 4-Methyl-5-nitrocatechol; 2-Hydroxy-5-methylquinone; 2,4,5-Trihydroxytoluene; cis,cis-2,4-Dihydroxy-5-methyl-6-oxo-2,4-hexadienoate; 4-Amino-2-nitrotoluene

Related pathways:
  Valine, leucine and isoleucine degradation; Toluene degradation
